One subsystem of AGORA2 Campylobacter jejuni subsp jejuni NCTC 11168 BN148, a genome-scale metabolic model of Campylobacter jejuni subsp jejuni NCTC 11168 BN148, version 2.01: 15 reactions and 15 genes.

reaction | equation | compartment | EC | gene rule | PMID
ATP phosphoribosyltransferase | ATP + 5-Phospho-alpha-D-ribose 1-diphosphate → Diphosphate + 1-(5-Phosphoribosyl)-ATP | cytosol | 2.4.2.17 | 1211776.3.1562_1.peg | -
phosphoribosyl-ATP pyrophosphatase | H2O + 1-(5-Phosphoribosyl)-ATP → H+ + Diphosphate + 1-(5-Phosphoribosyl)-AMP | cytosol | 3.6.1.31 | 1211776.3.1569_5_4.peg | -
phosphoribosyl-AMP cyclohydrolase | H2O + 1-(5-Phosphoribosyl)-AMP → 1-(5-Phosphoribosyl)-5-[(5-phosphoribosylamino)methylideneamino]imidazole-4-carboxamide | cytosol | 3.5.4.19 | 1211776.3.1569_5_4.peg | -
1-(5-phosphoribosyl)-5-[(5-phosphoribosylamino)methylideneamino)imidazole-4-carboxamide isomerase | 1-(5-Phosphoribosyl)-5-[(5-phosphoribosylamino)methylideneamino]imidazole-4-carboxamide ⇌ 5-[(5-phospho-1-deoxyribulos-1-ylamino)methylideneamino]-1-(5-phosphoribosyl)imidazole-4-carboxamide | cytosol | 5.3.1.16 | 1211776.3.1566_6.peg | -
Imidazole-glycerol-3-phosphate synthase | L-glutamine + 5-[(5-phospho-1-deoxyribulos-1-ylamino)methylideneamino]-1-(5-phosphoribosyl)imidazole-4-carboxamide → 5-Amino-1-(5-Phospho-D-ribosyl)imidazole-4-carboxamide + D-erythro-1-(Imidazol-4-yl)glycerol 3-phosphate + L-glutamate + H+ | cytosol | 2.4.2.- | 1211776.3.1285_7.peg | -
imidazoleglycerol-phosphate dehydratase | D-erythro-1-(Imidazol-4-yl)glycerol 3-phosphate → H2O + 3-(Imidazol-4-yl)-2-oxopropyl phosphate | cytosol | 4.2.1.19 | 1211776.3.1564_11_8.peg | -
Histidinol-phosphate aminotransferase (EC 2.6.1.9) | 2-Oxoglutarate + L-Histidinol phosphate ⇌ L-glutamate + 3-(Imidazol-4-yl)-2-oxopropyl phosphate | cytosol | 2.6.1.9 | 1211776.3.1406_9.peg or 1211776.3.306_9.peg | -
formimidoylglutamase | N-Formimidoyl-L-glutamate + H2O + H+ → Formamide + L-glutamate | cytosol | 3.5.3.8 | BN148_RS04750 | -
histidinol-phosphatase | H2O + L-Histidinol phosphate → L-Histidinol + phosphate | cytosol | 3.1.3.15 | 1211776.3.1564_11_8.peg | -
histidinol dehydrogenase | H2O + L-Histidinol + 2 NAD+ → 3 H+ + L-histidine + 2 NADH | cytosol | 1.1.1.23 | 1211776.3.1563_15.peg | -
L-histidinol:NAD+ oxidoreductase | L-Histidinol + NAD+ ⇌ H+ + L-Histidinal + NADH | cytosol | - | (BN148_RS07920 or WP_002858444.1) or (BN148_RS07920 or WP_002858444.1) | -
L-histidinal:NAD+ oxidoreductase | H2O + L-Histidinal + NAD+ → 2 H+ + L-histidine + NADH | cytosol | - | (WP_002858444.1 or BN148_RS07920) or (WP_002858444.1 or BN148_RS07920) | -
Imidazole Acetaldeyde Dehydrogenase | H2O + imidazole-4-acetaldehyde + NAD+ → 2 H+ + imidazol-4-ylacetate + NADH | cytosol | 1.2.1.3 | WP_002864164.1 or WP_002864165.1 | -
iad[c] amidohydrolase | H2O + Indole-3-acetamide → indole-3-acetate + Ammonium | cytosol | 3.5.1.4 | BN148_RS04720 | -
N-Formyl-L-aspartate amidohydrolase | H2O + N-Formyl-L-aspartate ⇌ L-aspartate + Formate | cytosol | - | BN148_RS00600 | -

Genes: 1211776.3.1562_1.peg, BN148_RS04750, 1211776.3.1563_15.peg, BN148_RS07920, WP_002858444.1, 1211776.3.1564_11_8.peg, 1211776.3.1406_9.peg, 1211776.3.306_9.peg, 1211776.3.1285_7.peg, WP_002864164.1, WP_002864165.1, BN148_RS04720, BN148_RS00600, 1211776.3.1569_5_4.peg, 1211776.3.1566_6.peg

Subsystem: Histidine metabolism